Lipopolysaccharide biosynthesis in Bacteroides thetaiotaomicron CL09T03C10
Subsystem of AGORA2 Bacteroides thetaiotaomicron CL09T03C10, a genome-scale metabolic model of Bacteroides thetaiotaomicron CL09T03C10, version 2.01. It holds 30 reactions and 10 genes.

reaction | equation | compartment | EC | gene rule | PMID
3-deoxy-D-manno-octulosonic-acid 8-phosphate synthease, reversible | D-Arabinose 5-phosphate + H2O + Phosphoenolpyruvate ⇌ 3-Deoxy-D-manno-octulosonate 8-phosphate + phosphate | cytosol | 2.5.1.55 | HMPREF1057_RS05005 | -
3-deoxy-manno-octulosonate-8-phosphatase | H2O + 3-Deoxy-D-manno-octulosonate 8-phosphate → 3-Deoxy-D-manno-2-octulosonate + phosphate | cytosol | 3.1.3.45 | HMPREF1057_RS19590 | -
3-deoxy-manno-octulosonate cytidylyltransferase | CTP + 3-Deoxy-D-manno-2-octulosonate → CMP-3-deoxy-D-manno-octulosonate + Diphosphate | cytosol | 2.7.7.38 | HMPREF1057_RS14280 | -
3-deoxy-D-manno-octulosonic acid transferase | CMP-3-deoxy-D-manno-octulosonate + KDO-lipid IV(A) ⇌ CMP + H+ + KDO(2)-lipid IV(A) | cytosol | 2.4.99.13 | HMPREF1057_RS08475 | -
Endotoxin Synthesis (lauroyl transferase) | Dodecanoyl-ACP (n-C12:0ACP) + KDO(2)-lipid IV(A) → acyl carrier protein + KDO(2)-lipid IV(A) with laurate | cytosol | 2.3.1.- | HMPREF1057_RS01500 | -
Endotoxin Synthesis (myristoyl transferase) | KDO(2)-lipid IV(A) with laurate + Myristoyl-ACP (n-C14:0ACP) → acyl carrier protein + KDO(2)-lipid (A) | cytosol | 2.3.1.- | - | -
heptosyltransferase I (LPS core synthesis) | ADP-L-glycero-D-manno-heptose + KDO(2)-lipid (A) → ADP + H+ + heptosyl-kdo2-lipidA | cytosol | 2.4.1.- | - | -
heptosyltransferase II (LPS core synthesis) | ADP-L-glycero-D-manno-heptose + heptosyl-kdo2-lipidA → ADP + H+ + heptosyl-heptosyl-kdo2-lipidA | cytosol | 2.4.1.- | - | -
LPS heptose kinase I (LPS core synthesis) | ATP + heptosyl-heptosyl-kdo2-lipidA → ADP + H+ + phospho-heptosyl-heptosyl-kdo2-lipidA | cytosol | 2.7.1.166 | - | -
heptosyltransferase III (LPS core synthesis) | ADP-L-glycero-D-manno-heptose + phospho-heptosyl-heptosyl-kdo2-lipidA → ADP + H+ + heptosyl-phospho-heptosyl-heptosyl-kdo2-lipidA | cytosol | 2.4.1.- | - | -
LPS heptose kinase II (LPS core synthesis) | ATP + heptosyl-phospho-heptosyl-heptosyl-kdo2-lipidA → ADP + H+ + phospho-heptosyl-phospho-heptosyl-heptosyl-kdo2-lipidA | cytosol | 2.7.1.167 | - | -
3-deoxy-D-manno-octulosonic acid transferase III (LPS core biosynthesis) | CMP-3-deoxy-D-manno-octulosonate + phospho-heptosyl-phospho-heptosyl-heptosyl-kdo2-lipidA → CMP + H+ + kdo-phospho-heptosyl-phospho-heptosyl-heptosyl-kdo2-lipidA | cytosol | 2.4.99.12 | - | -
rhamnosyltransferase I (LPS core biosynthesis) | dTDP-L-rhamnose + kdo-phospho-heptosyl-phospho-heptosyl-heptosyl-kdo2-lipidA → dTDP + H+ + inner core oligosaccharide lipid A (E coli) | cytosol | 2.4.1.- | - | -
glucosyltransferase I (LPS core synthesis) | inner core oligosaccharide lipid A (E coli) + UDPglucose → glucosyl-inner core oligosaccharide lipid A + H+ + UDP | cytosol | 2.4.1.- | - | -
galactosyltransferase I (LPS core synthesis) | glucosyl-inner core oligosaccharide lipid A + UDPglucose → galactosyl-glucosyl-inner core oligosaccharide lipid A + H+ + UDP | cytosol | 2.4.1.- | - | -
glucosyltransferase II (LPS core synthesis) | galactosyl-glucosyl-inner core oligosaccharide lipid A + UDPglucose → glucosyl-galactosyl-glucosyl-inner core oligosaccharide lipid A + H+ + UDP | cytosol | 2.4.1.- | - | -
glucosyltransferase III (LPS core synthesis) | glucosyl-galactosyl-glucosyl-inner core oligosaccharide lipid A + UDPglucose → glucosyl-glucosyl-galactosyl-glucosyl-inner core oligosaccharide lipid A + H+ + UDP | cytosol | 2.4.1.- | - | -
heptosyltransferase IV (LPS core synthesis) | ADP-L-glycero-D-manno-heptose + glucosyl-glucosyl-galactosyl-glucosyl-inner core oligosaccharide lipid A → ADP + core oligosaccharide lipid A + H+ | cytosol | 2.4.1.56 | - | -
3-deoxy-D-manno-octulosonic acid transferase | CMP-3-deoxy-D-manno-octulosonate + 2,3,23-Tetrakis(beta-hydroxymyristoyl)-D-glucosaminyl-1,6-beta-D-glucosamine 1,4-bisphosphate → CMP + H+ + KDO-lipid IV(A) | cytosol | 2.4.99.12 | HMPREF1057_RS08475 | -
sedoheptulose 7-phosphate isomerase (reversible) | Sedoheptulose 7-phosphate ⇌ D-Glycero-D-manno-heptose 7-phosphate | cytosol | 5.3.1.- | - | -
D-glycero-D-manno-heptose 7-phosphate kinase | ATP + D-Glycero-D-manno-heptose 7-phosphate → ADP + D-Glycero-D-manno-heptose 1,7-bisphosphate + H+ | cytosol | 2.7.1.167, 2.7.7.70 | - | -
D-glycero-D-manno-heptose 1,7-bisphosphate phosphatase | D-Glycero-D-manno-heptose 1,7-bisphosphate + H2O → D-Glycero-D-manno-heptose 1-phosphate + phosphate | cytosol | 3.1.3.82, 3.1.3.83 | - | -
D-glycero-D-manno-hepose 1-phosphate adenyltransferase | ATP + D-Glycero-D-manno-heptose 1-phosphate + H+ → ADP-D-glycero-D-manno-heptose + Diphosphate | cytosol | 2.7.1.167, 2.7.7.70 | - | -
ADP-D-glycero-D-manno-heptose epimerase | ADP-D-glycero-D-manno-heptose → ADP-L-glycero-D-manno-heptose | cytosol | 5.1.3.20 | - | -
dTDP-4-dehydrorhamnose reductase, reversible | dTDP-4-dehydro-6-deoxy-L-mannose(2-) + H+ + NADPH ⇌ dTDP-L-rhamnose + NADP+ | cytosol | 1.1.1.133 | HMPREF1057_RS19705 | -
UDP-3-O-acetylglucosamine deacetylase | H2O + UDP-3-O-(3-hydroxytetradecanoyl)-N-acetylglucosamine → Acetate + UDP-3-O-(3-hydroxytetradecanoyl)-D-glucosamine | cytosol | 3.5.1.108 | - | -
UDP-3-O-(3-hydroxymyristoyl)glucosamine acyltransferase | (R)-3-Hydroxytetradecanoyl-[acyl-carrier protein] + UDP-3-O-(3-hydroxytetradecanoyl)-D-glucosamine → acyl carrier protein + H+ + UDP-2,3-bis(3-hydroxytetradecanoyl)glucosamine | cytosol | 2.3.1.191 | HMPREF1057_RS05310 | -
Lipid A disaccaride synthase | 2,3-Bis(3-hydroxytetradecanoyl)-beta-D-glucosaminyl 1-phosphate + UDP-2,3-bis(3-hydroxytetradecanoyl)glucosamine → H+ + Lipid A Disaccharide + UDP | cytosol | 2.4.1.182 | HMPREF1057_RS06095 | -
Tetraacyldisaccharide 4kinase | ATP + Lipid A Disaccharide → ADP + H+ + 2,3,23-Tetrakis(beta-hydroxymyristoyl)-D-glucosaminyl-1,6-beta-D-glucosamine 1,4-bisphosphate | cytosol | 2.7.1.130 | HMPREF1057_RS02640 | -
UDP-sugar hydrolase | H2O + UDP-2,3-bis(3-hydroxytetradecanoyl)glucosamine → 2 H+ + 2,3-Bis(3-hydroxytetradecanoyl)-beta-D-glucosaminyl 1-phosphate + UMP | cytosol | 3.6.1.45 | HMPREF1057_RS07885 | -